One subsystem of GCA_000828055.2 (dienerlab/2026_strain_course), a genome-scale metabolic model of an organism or community that the file does not name: 4 reactions and 16 genes.

- Choline + Pyrroloquinoline-quinone → Betaine aldehyde + PQQH2 in the cytosol. Choline:(PQQ) 1-oxidoreductase (EC 1.1.99.1), encoded by CP010523_2_3784.
- H2O + Betaine aldehyde + NAD → 2 H+ + NADH + BET in the cytosol. p-cumic alcohol:NAD+ oxidoreductase (EC 1.2.1.8), encoded by CP010523_2_1108 or CP010523_2_1277 or CP010523_2_2298 or CP010523_2_2304 or CP010523_2_2598 or CP010523_2_2751 or CP010523_2_2806 or CP010523_2_3358 or CP010523_2_3364 or CP010523_2_3783 or CP010523_2_3784 or CP010523_2_3837 or CP010523_2_4123 or CP010523_2_4450 or CP010523_2_4470 or CP010523_2_4575.
- H2O + Betaine aldehyde + NADP ⇌ 2 H+ + NADPH + BET in the cytosol. p-Cumic alcohol:NADP+ oxidoreductase (EC 1.2.1.8), encoded by CP010523_2_1108 or CP010523_2_1277 or CP010523_2_2298 or CP010523_2_2304 or CP010523_2_2598 or CP010523_2_2751 or CP010523_2_2806 or CP010523_2_3358 or CP010523_2_3364 or CP010523_2_3783 or CP010523_2_3784 or CP010523_2_3837 or CP010523_2_4123 or CP010523_2_4450 or CP010523_2_4470 or CP010523_2_4575.
- H2O + Betaine aldehyde + Pyrroloquinoline-quinone → H+ + PQQH2 + BET in the cytosol. Choline 1-oxidoreductase (EC 1.1.99.1), encoded by CP010523_2_3784.

Genes: CP010523_2_1108, CP010523_2_1277, CP010523_2_2298, CP010523_2_2304, CP010523_2_2598, CP010523_2_2751, CP010523_2_2806, CP010523_2_3358, CP010523_2_3364, CP010523_2_3783, CP010523_2_3784, CP010523_2_3837, CP010523_2_4123, CP010523_2_4450, CP010523_2_4470, CP010523_2_4575

Subsystem: glycine betaine biosynthesis I (Gram-negative bacteria)